One subsystem of Path2Models BMID000000141925, a genome-scale metabolic model of Caulobacter segnis (strain ATCC 21756 / DSM 7131 / JCM 7823 / NBRC 15250 / LMG 17158 / TK0059): 10 reactions and 23 genes.
The model assigns no subsystems; reactions are grouped by the KEGG pathway of their KEGG reaction, so a group may be only a fragment of its pathway. Arrows are two-way because the pipeline did not curate directions.

1. R07897, EC 4.2.1.17, 4.2.1.74
   H2O + OPC4-trans-2-enoyl-CoA <=> OPC4-3-hydroxyacyl-CoA  (intracellular)
   Genes: MetaCyc_GHVG_382_MONOMER or MetaCyc_GHVG_1137_MONOMER or MetaCyc_GHVG_1677_MONOMER or MetaCyc_GHVG_1994_MONOMER or MetaCyc_GHVG_2173_MONOMER or MetaCyc_GHVG_2381_MONOMER or MetaCyc_GHVG_2858_MONOMER or MetaCyc_GHVG_3117_MONOMER or MetaCyc_GHVG_3399_MONOMER or MetaCyc_GHVG_3699_MONOMER or MetaCyc_GHVG_3841_MONOMER or MetaCyc_GHVG_4325_MONOMER or MetaCyc_GHVG_3404_MONOMER
   KEGG R07897

2. R07898, EC 1.1.1.211, 1.1.1.35
   H(+) + NADH(2-) + OPC4-3-ketoacyl-CoA <=> OPC4-3-hydroxyacyl-CoA + NAD(+)  (intracellular)
   Genes: MetaCyc_GHVG_783_MONOMER
   KEGG R07898

3. R07890, EC 1.1.1.211, 1.1.1.35
   H(+) + NADH(2-) + OPC8-3-ketoacyl-CoA <=> OPC8-3-hydroxyacyl-CoA + NAD(+)  (intracellular)
   Genes: MetaCyc_GHVG_783_MONOMER
   KEGG R07890

4. R07889, EC 4.2.1.17, 4.2.1.74
   H2O + OPC8-trans-2-enoyl-CoA <=> OPC8-3-hydroxyacyl-CoA  (intracellular)
   Genes: MetaCyc_GHVG_382_MONOMER or MetaCyc_GHVG_1137_MONOMER or MetaCyc_GHVG_1677_MONOMER or MetaCyc_GHVG_1994_MONOMER or MetaCyc_GHVG_2173_MONOMER or MetaCyc_GHVG_2381_MONOMER or MetaCyc_GHVG_2858_MONOMER or MetaCyc_GHVG_3117_MONOMER or MetaCyc_GHVG_3399_MONOMER or MetaCyc_GHVG_3699_MONOMER or MetaCyc_GHVG_3841_MONOMER or MetaCyc_GHVG_4325_MONOMER or MetaCyc_GHVG_3404_MONOMER
   KEGG R07889

5. R07894, EC 1.1.1.211, 1.1.1.35
   H(+) + NADH(2-) + OPC6-3-ketoacyl-CoA <=> OPC6-3-hydroxyacyl-CoA + NAD(+)  (intracellular)
   Genes: MetaCyc_GHVG_783_MONOMER
   KEGG R07894

6. R07893, EC 4.2.1.17, 4.2.1.74
   H2O + OPC6-trans-2-enoyl-CoA <=> OPC6-3-hydroxyacyl-CoA  (intracellular)
   Genes: MetaCyc_GHVG_382_MONOMER or MetaCyc_GHVG_1137_MONOMER or MetaCyc_GHVG_1677_MONOMER or MetaCyc_GHVG_1994_MONOMER or MetaCyc_GHVG_2173_MONOMER or MetaCyc_GHVG_2381_MONOMER or MetaCyc_GHVG_2858_MONOMER or MetaCyc_GHVG_3117_MONOMER or MetaCyc_GHVG_3399_MONOMER or MetaCyc_GHVG_3699_MONOMER or MetaCyc_GHVG_3841_MONOMER or MetaCyc_GHVG_4325_MONOMER or MetaCyc_GHVG_3404_MONOMER
   KEGG R07893

7. R07899, EC 2.3.1.16
   CoA + OPC4-3-ketoacyl-CoA <=> acetyl-CoA(4-) + jasmonoyl-CoA  (intracellular)
   Genes: MetaCyc_GHVG_1787_MONOMER or MetaCyc_GHVG_73_MONOMER or MetaCyc_GHVG_233_MONOMER or MetaCyc_GHVG_396_MONOMER or MetaCyc_GHVG_2404_MONOMER or MetaCyc_GHVG_2565_MONOMER or MetaCyc_GHVG_3637_MONOMER
   KEGG R07899

8. R07902, EC 3.1.2.20, 3.2.1.-
   H2O + jasmonoyl-CoA <=> H(+) + CoA + (+)-7-iso-jasmonate  (intracellular)
   Genes: MetaCyc_GHVG_1286_MONOMER or MetaCyc_GHVG_4198_MONOMER
   KEGG R07902

9. R07895, EC 2.3.1.16
   CoA + OPC6-3-ketoacyl-CoA <=> acetyl-CoA(4-) + OPC4-CoA  (intracellular)
   Genes: MetaCyc_GHVG_1787_MONOMER or MetaCyc_GHVG_73_MONOMER or MetaCyc_GHVG_233_MONOMER or MetaCyc_GHVG_396_MONOMER or MetaCyc_GHVG_2404_MONOMER or MetaCyc_GHVG_2565_MONOMER or MetaCyc_GHVG_3637_MONOMER
   KEGG R07895

10. R07891, EC 2.3.1.16
   CoA + OPC8-3-ketoacyl-CoA <=> acetyl-CoA(4-) + OPC6-CoA  (intracellular)
   Genes: MetaCyc_GHVG_1787_MONOMER or MetaCyc_GHVG_73_MONOMER or MetaCyc_GHVG_233_MONOMER or MetaCyc_GHVG_396_MONOMER or MetaCyc_GHVG_2404_MONOMER or MetaCyc_GHVG_2565_MONOMER or MetaCyc_GHVG_3637_MONOMER
   KEGG R07891

Subsystem: alpha-Linolenic acid metabolism